A KEGG organism pathway
Organism: Moraxella sp. K02 (Prokaryotes > Bacteria > other Gammaproteobacteria > Moraxella)
Projected from a reference pathway through KEGG orthologs, so not all of it need apply to this organism.
Only part of this genome's gene assignments is listed here.

## Genes
gspD (MOXK02_04300): general secretion pathway protein D [K02453]
gspF (MOXK02_15040): general secretion pathway protein F [K02455]
gspK (MOXK02_12490): general secretion pathway protein K [K02460]
gspL (MOXK02_08830): general secretion pathway protein L [K02461]
secA (MOXK02_16140): preprotein translocase subunit SecA [K03070; EC 7.4.2.8]
secB (MOXK02_13450): preprotein translocase subunit SecB [K03071]
secE (MOXK02_05170): preprotein translocase subunit SecE [K03073]
secG (MOXK02_20040): preprotein translocase subunit SecG [K03075]
secY (MOXK02_16450): preprotein translocase subunit SecY [K03076]
ffh (MOXK02_18750): signal recognition particle subunit SRP54 [K03106; EC 3.6.5.4]
ftsY (MOXK02_08270): fused signal recognition particle receptor [K03110]
tatA (MOXK02_02410): Sec-independent protein translocase subunit TatA [K03116]
tatC (MOXK02_02390): sec-independent protein translocase protein TatC [K03118]
yajC (MOXK02_10190): preprotein translocase subunit YajC [K03210]
yidC (MOXK02_22270): YidC/Oxa1 family membrane protein insertase [K03217]

This pathway is Bacterial secretion system - Moraxella sp. K02.
KEGG pathway mork03070
Class: Environmental Information Processing > Membrane transport
